# Cardiolipin Biosynthesis CL(i-14:0/a-21:0/a-21:0/25:0) (SMP0370842)

Organism: Homo sapiens
Category: Metabolite Pathway / Metabolic

## Description
Cardiolipin (CL) is an important component of the inner mitochondrial membrane where it constitutes about 20% of the total lipid composition. It is essential for the optimal function of numerous enzymes that are involved in mitochondrial energy metabolism (Wikipedia). Cardiolipin biosynthesis occurs mainly in the mitochondria, but there also exists an alternative synthesis route for CDP-diacylglycerol that takes place in the endoplasmic reticulum. This second route may supplement this pathway. All membrane-localized enzymes are coloured dark green in the image. First, dihydroxyacetone phosphate (or glycerone phosphate) from glycolysis is used by the cytosolic enzyme glycerol-3-phosphate dehydrogenase [NAD(+)] to synthesize sn-glycerol 3-phosphate. Second, the mitochondrial outer membrane enzyme glycerol-3-phosphate acyltransferase esterifies an acyl-group to the sn-1 position of sn-glycerol 3-phosphate to form 1-acyl-sn-glycerol 3-phosphate (lysophosphatidic acid or LPA). Third, the enzyme 1-acyl-sn-glycerol-3-phosphate acyltransferase converts LPA into phosphatidic acid (PA or 1,2-diacyl-sn-glycerol 3-phosphate) by esterifying an acyl-group to the sn-2 position of the glycerol backbone. PA is then transferred to the inner mitochondrial membrane to continue cardiolipin synthesis. Fourth, magnesium-dependent phosphatidate cytidylyltransferase catalyzes the conversion of PA into CDP-diacylglycerol. Fifth, CDP-diacylglycerol--glycerol-3-phosphate 3-phosphatidyltransferase synthesizes phosphatidylglycerophosphate (PGP). Sixth, phosphatidylglycerophosphatase and protein-tyrosine phosphatase dephosphorylates PGP to form phosphatidylglycerol (PG). Last, cardiolipin synthase catalyzes the synthesis of cardiolipin by transferring a phosphatidyl group from a second CDP-diacylglycerol to PG. It requires a divalent metal cation cofactor.

## Reactions among these elements
1. Dihydroxyacetone phosphate + NADH => Glycerol 3-phosphate + NAD; catalysed by Glycerol-3-phosphate dehydrogenase [NAD(+)], cytoplasmic (GPD1)
2. Isotetradecanoyl-CoA + Glycerol 3-phosphate => Coenzyme A + LysoPA(i-14:0/0:0); catalysed by Glycerol-3-phosphate acyltransferase (GPAM)

## Proteins
Glycerol-3-phosphate dehydrogenase [NAD(+)], cytoplasmic (GPD1, P21695); 1-Acyl-sn-glycerol-3-phosphate acyltransferase epsilon (AGPAT5, Q9NUQ2); Phosphatidate cytidylyltransferase 2 (CDS2, O95674); CDP-diacylglycerol--glycerol-3-phosphate 3-phosphatidyltransferase, mitochondrial (PGS1, Q32NB8); Phosphatidylglycerophosphatase and protein-tyrosine phosphatase 1 (PTPMT1, Q8WUK0); Cardiolipin synthase (CRLS1, Q9UJA2); Glycerol-3-phosphate acyltransferase

## Genes in the diagram
GPAM

## Metabolites
Anteisoheneicosanoyl-CoA; CDP-DG(i-14:0/a-21:0); Coenzyme A; Cytidine monophosphate; Cytidine triphosphate; Dihydroxyacetone phosphate; Glycerol 3-phosphate; Hydrogen Ion; Isotetradecanoyl-CoA; LysoPA(i-14:0/0:0); NAD; NADH; PG(16:0/16:0); Phosphate; Pyrophosphate; Water

## References
PMID 16678169, PMID 21173190, PMID 22409430, PMID 16460752, PMID 24549054, PMID 7772607, PMID 14702039, PMID 17974005